Pathway: ABC transporters - Escherichia coli DH1
KEGG pathway edj02010
Organism: Escherichia coli DH1 (Prokaryotes > Bacteria > Enterobacteria > Escherichia)
Genes are placed on KEGG's reference pathway by orthology. The organism may not use every step.
Class: Environmental Information Processing > Membrane transport

Interactions and regulation (reference wiring, genes placed by orthology)
* Key: -> activation, -| inhibition, => induced expression, =| repressed expression, --- binding, -+- dissociation, ..> indirect effect, -/- lost interaction, ... state change.
* Sulfate/Thiosulfate is linked to the complex of cysA + cysW + cysU + cysP (relation type not given)
* Orthophosphate is linked to the complex of pstB + pstA + pstC + pstS (relation type not given)
* L-Lysine/L-Arginine/L-Ornithine is linked to the complex of argT + hisQ + hisM + hisP (relation type not given)
* L-Glutamine is linked to the complex of glnQ + glnP + glnH (relation type not given)
* Orthophosphoric monoester is linked to the complex of phnC + phnE + phnD (relation type not given)
* L-Histidine is linked to the complex of hisP + hisQ + hisM + hisJ (relation type not given)
* Taurine is linked to the complex of tauB + tauC + tauA (relation type not given)
* Alkanesulfonate is linked to the complex of ssuB + ssuC + ssuA (relation type not given)
* L-Arginine is linked to the complex of artP + artQ + artM + artI + artJ (relation type not given)
* L-Glutamate/L-Aspartate is linked to the complex of gltL + gltJ + gltK + gltI (relation type not given)
* Spermidine/Putrescine is linked to the complex of potA + potB + potC + potD (relation type not given)
* Thiamine is linked to the complex of thiQ + thiP + tbpA (relation type not given)
* Fe3+ is linked to the complex of afuC + afuB (relation type not given)
* Molybdate is linked to the complex of modF + modC + modB + modA (relation type not given)
* L-Cystine is linked to the complex of yecC + yecS + fliY (relation type not given)
* L-Amino acid is linked to the complex of yhdZ + yhdY + yhdX + yhdW (relation type not given)
* Lipoprotein is linked to the complex of lolD + lolC/lolE (relation type not given)
* Putrescine is linked to the complex of potI + potG + potF + potH (relation type not given)
* Lipopolysaccharide is linked to the complex of lptB + yjgQ + yjgP (relation type not given)
* Heme is linked to the complex of ccmA + ccmB + ccmC (relation type not given)
* Maltose/Maltodextrin is linked to the complex of malK/ycjV + malG + malF + malE (relation type not given)
* Betaine/Choline/L-Proline is linked to the complex of proV + proW + proX (relation type not given)
* Betaine/Choline/L-Proline is linked to the complex of yehX + yehW/yehY + osmF (relation type not given)
* Galactose oligosaccharide/Cyclomaltodextrin/Maltodextrin is linked to malK/ycjV (relation type not given)
* L-Valine/L-Leucine/L-Isoleucine is linked to the complex of livF + livG + livM + livH + livK/livJ (relation type not given)
* Melibiose/Raffinose/Isomaltotriose is linked to ycjV (relation type not given)
* Mannitol/D-Sorbitol is linked to malK/ycjV (relation type not given)
* D-Methionine is linked to the complex of metN + metI + metQ/nlpA (relation type not given)
* Sucrose/Maltose/alpha,alpha-Trehalose is linked to ycjV (relation type not given)
* Oligopeptide is linked to the complex of oppF + oppD + oppC + oppB + mppA (relation type not given)
* Dipeptide/Heme/5-Aminolevulinate is linked to the complex of dppF + dppD + dppC + dppB + dppA (relation type not given)
* alpha,alpha-Trehalose/Maltose is linked to malK (relation type not given)
* Glutathione is linked to the complex of gsiA + gsiD + gsiC (relation type not given)
* Nickel(2+) is linked to the complex of nikE + nikD + nikC + nikB + nikA (relation type not given)
* Cellobiose is linked to ycjV (relation type not given)
* alpha-1,5-L-Arabinobiose/alpha-1,5-L-Arabinotriose/alpha-1,5-L-Arabinotetraose is linked to ycjV (relation type not given)
* Chitobiose is linked to ycjV (relation type not given)
* Fe(III)dicitrate is linked to the complex of fecB + fecC + fecE + fecD (relation type not given)
* Phospholipid is linked to the complex of yrbF + yrbE + yrbC + yrbD + yrbB (relation type not given)
* Vitamin B12 is linked to the complex of btuD + btuC + btuF (relation type not given)
* Coelichelin/Fe-enterobactin is linked to the complex of fepB + fepD + fepC + fepG (relation type not given)
* Fe(III)hydroxamate is linked to the complex of fhuD + fhuB + fhuC (relation type not given)
* D-Glucose/D-Mannose is linked to ycjV (relation type not given)
* Zinc cation is linked to the complex of znuC + znuB + znuA (relation type not given)
* L-Arabinose is linked to the complex of araG + araH + araF (relation type not given)
* Methyl beta-D-galactoside is linked to the complex of mglA + mglC + mglB (relation type not given)
* D-Xylose is linked to the complex of xylG + xylH + xylF (relation type not given)
* AI-2/D-Ribose/D-Xylose is linked to the complex of rbsA + rbsC + rbsB (relation type not given)
* D-Galactofuranose is linked to the complex of ytfQ + ytfR + yjfF/ytfT (relation type not given)
* D-Allose is linked to the complex of alsA + alsC + alsB (relation type not given)
* AI-2 is linked to the complex of lsrA + lsrD + lsrC + lsrB (relation type not given)
* sn-Glycerol 3-phosphate is linked to the complex of ugpC + ugpE + ugpA + ugpB (relation type not given)

Genes
* cysP (ECDH1ME8569_2359): thiosulfate transporter subunit [K02048]
* sbp (ECDH1ME8569_3786): sulfate transporter subunit [K23163]
* cysU (ECDH1ME8569_2358): sulfate/thiosulfate transporter subunit [K02046]
* cysW (ECDH1ME8569_2357): sulfate/thiosulfate transporter permease subunit [K02047]
* cysA (ECDH1ME8569_2356): sulfate/thiosulfate transporter subunit [K02045; EC 7.3.2.3]
* tauA (ECDH1ME8569_0352): taurine transport system periplasmic protein [K15551]
* tauC (ECDH1ME8569_0354): taurine transporter subunit [K15552]
* tauB (ECDH1ME8569_0353): taurine transporter ATP-binding subunit [K10831; EC 7.6.2.7]
* ssuA (ECDH1ME8569_0887): alkanesulfonate transporter substrate-bindingsubunit [K15553]
* ssuC (ECDH1ME8569_0885): alkanesulfonate transporter permease subunit [K15554]
* ssuB (ECDH1ME8569_0884): ABC transporter ATP-binding protein [K15555; EC 7.6.2.14]
* modA (ECDH1ME8569_0716): molybdate transporter periplasmic protein [K02020]
* modB (ECDH1ME8569_0717): ABC-type molybdate transport system permease [K02018]
* modC (ECDH1ME8569_0718): molybdate transporter ATP-binding protein [K02017; EC 7.3.2.5]
* modF (ECDH1ME8569_0713): putative molybdenum transport ATP-binding protein ModF [K05776]
* afuB (ECDH1ME8569_0251): predicted ferric transporter subunit [K02011]
* afuC (ECDH1ME8569_0250): CP4-6 prophage; predicted ferric transporter subunit [K02010; EC 7.2.2.7]
* tbpA (ECDH1ME8569_0067): thiamine transporter substrate binding subunit [K02064]
* thiP (ECDH1ME8569_0066): fused thiamin transporter subunits of ABC superfamily: membrane components [K02063]
* thiQ (ECDH1ME8569_0065): thiamin transporter subunit [K02062; EC 7.6.2.15]
* potD (ECDH1ME8569_1058): spermidine/putrescine-binding periplasmic protein precursor [K11069]
* potC (ECDH1ME8569_1059): spermidine/putrescine transport system permease [K11070]
* potB (ECDH1ME8569_1060): spermidine/putrescine ABC transporter permease protein PotB [K11071]
* potA (ECDH1ME8569_1061): permidine/putrescine ABC-type transport system, ATP-binding component [K11072; EC 7.6.2.11]
* potA (ECDH1ME8569_1062): polyamine transporter subunit, ATP-binding component of ABC superfamily [K11072; EC 7.6.2.11]
* potF (ECDH1ME8569_0806): putrescine transporter subunit:periplasmic-binding component of ABC superfamily [K11073]
* potI (ECDH1ME8569_0809): putrescine transporter subunit: membrane component of ABC superfamily [K11074]
* potH (ECDH1ME8569_0808): putrescine transporter subunit: membrane component of ABC superfamily [K11075]
* potG (ECDH1ME8569_0807): putrescine transporter ATP-binding subunit [K11076; EC 7.6.2.16]
* proX (ECDH1ME8569_2595): glycine betaine-binding periplasmic protein precursor [K02002]
* proW (ECDH1ME8569_2594): glycine betaine transporter membrane protein [K02001]
* proV (ECDH1ME8569_2593): ABC transporter ATP-binding protein [K02000; EC 7.6.2.9]
* osmF (ECDH1ME8569_2067): putative transporter subunit:periplasmic-binding component of ABC superfamily [K05845]
* yehW (ECDH1ME8569_2064): putative transporter subunit: membrane component of ABC superfamily [K05846]
* yehY (ECDH1ME8569_2066): putative transporter subunit: membrane component of ABC superfamily [K05846]
* yehX (ECDH1ME8569_2065): putative transporter subunit: ATP-binding component of ABC superfamily [K05847; EC 7.6.2.9]
* malE (ECDH1ME8569_3890): maltose-binding periplasmic protein precursor [K10108]
* malF (ECDH1ME8569_3889): maltose transport system permease protein malF [K10109]
* malG (ECDH1ME8569_3888): part of maltose permease, inner membrane component [K10110]
* malK (ECDH1ME8569_3891): maltose ABC-type transport systems, ATP-binding component [K10111; EC 7.5.2.-]
* ycjV (ECDH1ME8569_1260): predicted sugar transporter subunit [K10112; EC 7.5.2.-]
* yphF (ECDH1ME8569_2475): putative sugar transporter subunit, periplasmic-binding component of ABC superfamily [K23545]
* yphD (ECDH1ME8569_2473): putative sugar transporter subunit, membrane component of ABC superfamily [K23546]
* yphE (ECDH1ME8569_2474): fused putative sugar transporter subunits of ABC superfamily: ATP-binding components [K23547]
* yrbC (ECDH1ME8569_3081): putative ABC-type organic solvent transporter [K07323]
* yrbD (ECDH1ME8569_3082): hypothetical protein [K02067]
* yrbE (ECDH1ME8569_3083): hypothetical protein [K02066]
* yrbB (ECDH1ME8569_3080): conserved hypothetical protein [K07122]
* yrbF (ECDH1ME8569_3084): hypothetical protein [K02065]
* rbsB (ECDH1ME8569_3639): D-ribose transporter subunit RbsB [K10439]
* rbsC (ECDH1ME8569_3638): rbsC [K10440]
* rbsA (ECDH1ME8569_3637): ribose import ATP-binding protein rbsA [K10441; EC 7.5.2.7]
* rbsD (ECDH1ME8569_3636): RbsP [K06726; EC 5.4.99.62]
* araF (ECDH1ME8569_1844): L-arabinose ABC transporter substrate binding component [K10537]
* araH (ECDH1ME8569_1842): L-arabinose transporter permease protein [K10538]
* araG (ECDH1ME8569_1843): arabinose import ATP-binding protein araG [K10539; EC 7.5.2.12]
* ytfQ (ECDH1ME8569_4084): putative sugar transporter subunit, periplasmic-binding component of ABC superfamily [K23508]
* yjfF (ECDH1ME8569_4087): putative sugar ABC transporter permease protein [K23509]
* ytfT (ECDH1ME8569_4086): putative sugar transporter subunit, membrane component of ABC superfamily [K23509]
* ytfR (ECDH1ME8569_4085): hypothetical protein [K10820; EC 7.5.2.9]
* mglB (ECDH1ME8569_2086): galactose/methyl galactoside ABC transport system [K10540]
* mglC (ECDH1ME8569_2084): mglC [K10541]
* mglA (ECDH1ME8569_2085): galactose/methyl galaxtoside transporter ATP-binding protein [K10542; EC 7.5.2.11]
* xylF (ECDH1ME8569_3447): D-xylose transporter subunit XylF [K10543]
* xylH (ECDH1ME8569_3449): xylose transport system permease protein xylH [K10544]
* xylG (ECDH1ME8569_3448): xylose transporter ATP-binding subunit [K10545; EC 7.5.2.10]
* alsB (ECDH1ME8569_3947): D-allose transporter subunit [K10549]
* alsC (ECDH1ME8569_3945): D-allose transporter subunit [K10550]
* alsA (ECDH1ME8569_3946): D-allose transporter ATP-binding protein [K10551; EC 7.5.2.8]
* ugpB (ECDH1ME8569_3330): sn-glycerol-3-phosphate-binding periplasmic protein ugpB precursor [K05813]
* ugpA (ECDH1ME8569_3329): glycerol-3-phosphate transporter permease [K05814]
* ugpE (ECDH1ME8569_3328): glycerol-3-phosphate transporter membrane protein [K05815]
* ugpC (ECDH1ME8569_3327): glycerol-3-phosphate transporter ATP-binding subunit [K05816; EC 7.6.2.10]
* pstS (ECDH1ME8569_3616): phosphate ABC transporter periplasmic substrate-binding protein PstS [K02040]
* pstC (ECDH1ME8569_3615): phosphate ABC-type transport system, permease component [K02037]
* pstA (ECDH1ME8569_3614): phosphate transporter permease subunit PtsA [K02038]
* pstB (ECDH1ME8569_3613): phosphate import ATP-binding protein pstB [K02036; EC 7.3.2.1]
* phnD (ECDH1ME8569_3964): phosphonate/organophosphate ester transporter subunit [K02044]
* phnE (ECDH1ME8569_3963): phosphonate/organophosphate ester transporter subunit, membrane component of ABC superfamily [K02042]
* phnC (ECDH1ME8569_3965): phosphonate/organophosphate ester transporter subunit [K02041; EC 7.3.2.2]
* argT (ECDH1ME8569_2248): lysine/arginine/ornithine transporter subunit [K10013]
* hisM (ECDH1ME8569_2245): histidine transport system permease component [K10015]
* hisQ (ECDH1ME8569_2246): histidine/lysine/arginine/ornithine transporter subunit [K10016]
* hisP (ECDH1ME8569_2244): histidine/lysine/arginine/ornithine transporter subunit [K10017; EC 7.4.2.1]
* hisJ (ECDH1ME8569_2247): histidine/lysine/arginine/ornithine transporter subunit [K10014]
* glnH (ECDH1ME8569_0764): hypothetical protein [K10036]
* glnP (ECDH1ME8569_0763): glutamine transport system permease protein glnP [K10037]
* glnQ (ECDH1ME8569_0762): glutamine ABC transporter ATP-binding protein [K10038; EC 7.4.2.1]
* artJ (ECDH1ME8569_0812): arginine transporter subunit [K09996]
* artI (ECDH1ME8569_0815): arginine transporter subunit [K09997]
* artM (ECDH1ME8569_0813): arginine transport system permease protein artM [K09998]
* artQ (ECDH1ME8569_0814): arginine transporter permease subunit ArtQ [K09999]
* artP (ECDH1ME8569_0816): arginine transport system ATP-binding protein [K10000; EC 7.4.2.1]
* gltI (ECDH1ME8569_0624): glutamate and aspartate transporter subunit [K10001]
* gltK (ECDH1ME8569_0622): glutamate/aspartate transport system permease protein gltK [K10002]
* gltJ (ECDH1ME8569_0623): glutamate Aspartate transport system permease [K10003]
* gltL (ECDH1ME8569_0621): glutamate/aspartate transport ATP-binding protein gltL [K10004; EC 7.4.2.1]
* yhdW (ECDH1ME8569_3154): extracellular solute-binding protein [K09969]
* yhdX (ECDH1ME8569_3155): putative amino-acid transporter subunit [K09970]
* yhdY (ECDH1ME8569_3156): putative amino-acid transporter subunit [K09971]
* yhdZ (ECDH1ME8569_3157): putative amino-acid transporter subunit [K09972; EC 7.4.2.1]
* fliY (ECDH1ME8569_1860): cystine-binding periplasmic protein [K02424]
* yecS (ECDH1ME8569_1858): inner membrane amino-acid ABC transporter permease [K10009]
* yecC (ECDH1ME8569_1857): putative amino-acid ABC transporter ATP-binding protein YecC [K10010; EC 7.4.2.1]
* livK (ECDH1ME8569_3335): high-affinity branched-chain amino acid ABC transporter [K01999]
* livJ (ECDH1ME8569_3337): high-affinity amino acid transport system periplasmic binding protein [K01999]
* livH (ECDH1ME8569_3334): high-affinity branched-chain amino acid transport system permease protein livH [K01997]
* livM (ECDH1ME8569_3333): leucine/isoleucine/valine transporter permease subunit [K01998]
* livG (ECDH1ME8569_3332): high-affinity branched-chain amino acid transport ATP-binding protein livG [K01995]
* livF (ECDH1ME8569_3331): leucine/isoleucine/valine transporter ATP-binding subunit [K01996]
* metQ (ECDH1ME8569_0191): DL-methionine transporter substrate-binding subunit [K02073]
* nlpA (ECDH1ME8569_3545): cytoplasmic membrane lipoprotein-28 [K02073]
* metI (ECDH1ME8569_0192): DL-methionine transporter permease subunit [K02072]
* metN (ECDH1ME8569_0193): DL-methionine transporter ATP-binding subunit [K02071]
* mppA (ECDH1ME8569_1273): peptide/nickel transport system substrate-binding protein [K15580]
* oppB (ECDH1ME8569_1184): oligopeptide transport system permease protein oppB [K15581]
* oppC (ECDH1ME8569_1185): oligopeptide transport system permease oppC [K15582]
* oppD (ECDH1ME8569_1186): oligopeptide transporter ATP-binding component [K15583]
* oppF (ECDH1ME8569_1187): oligopeptide transport ATP-binding protein oppF [K10823]
* dppA (ECDH1ME8569_3424): dipeptide transporter [K12368]
* dppB (ECDH1ME8569_3423): dipeptide transport system permease protein dppB [K12369]
* dppC (ECDH1ME8569_3422): dipeptide transport system permease protein dppC [K12370]
* dppD (ECDH1ME8569_3421): dipeptide transport ATP-binding protein dppD [K12371]
* dppF (ECDH1ME8569_3420): dipeptide transporter ATP-binding subunit [K12372]
* sapA (ECDH1ME8569_1236): putative antimicrobial peptide transporter subunit [K19226]
* sapB (ECDH1ME8569_1235): peptide transport system permease protein sapB [K19227]
* sapC (ECDH1ME8569_1234): peptide transport system permease sapC [K19228]
* sapD (ECDH1ME8569_1233): peptide transport system ATP-binding protein [K19229]
* sapF (ECDH1ME8569_1232): peptide transport system ATP-binding protein [K19230]
* nikA (ECDH1ME8569_3353): nickel transporter subunit [K15584]
* nikB (ECDH1ME8569_3354): nickel transporter permease NikB [K15585]
* nikC (ECDH1ME8569_3355): nickel transport system permease protein nikC [K15586]
* nikD (ECDH1ME8569_3356): nickel transporter ATP-binding protein NikD [K15587; EC 7.2.2.11]
* nikE (ECDH1ME8569_3357): nickel transporter ATP-binding protein NikE [K10824; EC 7.2.2.11]
* gsiC (ECDH1ME8569_0783): glutathione transport system permease protein gsiC [K13890]
* gsiD (ECDH1ME8569_0784): putative peptide transporter subunit: membrane component of ABC superfamily [K13891]
* gsiA (ECDH1ME8569_0782): glutathione transporter ATP-binding protein [K13892]
* yejA (ECDH1ME8569_2114): putative oligopeptide transporter subunit [K13893]
* yejB (ECDH1ME8569_2115): oligopeptide transport system permease oppB [K13894]
* yejE (ECDH1ME8569_2116): putative oligopeptide transporter subunit [K13895]
* yejF (ECDH1ME8569_2117): fused putative oligopeptide transporter subunits of ABC superfamilly: ATP-binding components [K13896]
* fecB (ECDH1ME8569_4145): iron(III) dicitrate transport system [K23181]
* fecD (ECDH1ME8569_4143): fecD [K23182]
* fecC (ECDH1ME8569_4144): fecC [K23183]
* fecE (ECDH1ME8569_4142): fecE [K23184; EC 7.2.2.18]
* fepB (ECDH1ME8569_0562): iron-enterobactin transporter periplasmic binding protein [K23185]
* fepD (ECDH1ME8569_0560): iron-enterobactin transporter membrane protein [K23186]
* fepG (ECDH1ME8569_0559): iron-enterobactin transporter permease [K23187]
* fepC (ECDH1ME8569_0558): iron-enterobactin transporter ATP-binding protein [K23188; EC 7.2.2.17, 7.2.2.-]
* fhuD (ECDH1ME8569_0146): iron-hydroxamate transporter substrate-binding subunit [K23227]
* fhuB (ECDH1ME8569_0147): iron-hydroxamate transporter permease subunit [K23228]
* fhuC (ECDH1ME8569_0145): iron-hydroxamate transporter ATP-binding subunit [K10829; EC 7.2.2.16]
* btuF (ECDH1ME8569_0152): vitamin B12-binding protein precursor [K06858]
* btuC (ECDH1ME8569_1655): vitamin B12-transporter permease [K06073]
* btuD (ECDH1ME8569_1653): vitamin B12-transporter ATPase [K06074; EC 7.6.2.8]
* znuA (ECDH1ME8569_1803): high-affinity zinc transporter periplasmic component [K09815]
* znuB (ECDH1ME8569_1805): high-affinity zinc transporter membrane component [K09816]
* znuC (ECDH1ME8569_1804): zinc import ATP-binding protein znuC [K09817; EC 7.2.2.20]
* lsrB (ECDH1ME8569_1459): AI2 transporter [K10555]
* lsrC (ECDH1ME8569_1457): AI2 transporter [K10556]
* lsrD (ECDH1ME8569_1458): AI2 transporter [K10557]
* lsrA (ECDH1ME8569_1456): fused AI2 transporter subunits of ABC superfamily: ATP-binding components [K10558]
* lolC (ECDH1ME8569_1051): outer membrane-specific lipoprotein transporter subunit [K09808]
* lolE (ECDH1ME8569_1053): outer membrane-specific lipoprotein transporter subunit [K09808]
* lolD (ECDH1ME8569_1052): lipoprotein transporter ATP-binding subunit [K09810; EC 7.6.2.-]
* ccmD (ECDH1ME8569_2133): CcmD protein [K02196]
* ccmC (ECDH1ME8569_2134): heme exporter protein C [K02195]
* ccmB (ECDH1ME8569_2135): heme exporter protein B [K02194]
* ccmA (ECDH1ME8569_2136): cytochrome c biogenesis protein CcmA [K02193; EC 7.6.2.5]
* yjgP (ECDH1ME8569_4115): conserved inner membrane protein [K07091]
* yjgQ (ECDH1ME8569_4116): inner membrane protein yjgQ [K11720]
* lptB (ECDH1ME8569_3090): hypothetical protein [K06861; EC 7.5.2.5]
* ftsX (ECDH1ME8569_3339): cell division protein ftsX [K09811]
* ftsE (ECDH1ME8569_3340): cell division ATP-binding protein ftsE [K09812]
* msbA (ECDH1ME8569_0865): lipid A export ATP-binding/permease protein msbA [K11085; EC 7.5.2.6]
* mdlA (ECDH1ME8569_0433): putative multidrug transporter membrane ATP-binding components [K18889]
* mdlB (ECDH1ME8569_0434): multidrug transporter ATP-binding protein [K18890]
* cydC (ECDH1ME8569_0837): cysteine/glutathione ABC transportermembrane/ATP-binding component [K16012]
* cydD (ECDH1ME8569_0838): cysteine/glutathione ABC transportermembrane/ATP-binding component [K16013]
* macB (ECDH1ME8569_0831): macrolide transporter ATP-binding/permease protein [K05685; EC 7.6.2.-]
* yojI (ECDH1ME8569_2147): multidrug transporter membrane component / ATP-binding component [K06159]
* yddA (ECDH1ME8569_1439): fused predicted multidrug transporter subunits / membrane component and ATP-binding component of ABC superfamily [K02471]
